# Cardiolipin Biosynthesis CL(a-13:0/i-18:0/i-15:0/i-20:0)[rac] (SMP0574558)

Organism: Bos taurus
Category: Metabolite Pathway / Metabolic
Propagated by homology from SMP0460598

## Description
Cardiolipin (CL) is an important component of the inner mitochondrial membrane where it constitutes about 20% of the total lipid composition. It is essential for the optimal function of numerous enzymes that are involved in mitochondrial energy metabolism (Wikipedia). Cardiolipin biosynthesis occurs mainly in the mitochondria, but there also exists an alternative synthesis route for CDP-diacylglycerol that takes place in the endoplasmic reticulum. This second route may supplement this pathway. All membrane-localized enzymes are coloured dark green in the image. First, dihydroxyacetone phosphate (or glycerone phosphate) from glycolysis is used by the cytosolic enzyme glycerol-3-phosphate dehydrogenase [NAD(+)] to synthesize sn-glycerol 3-phosphate. Second, the mitochondrial outer membrane enzyme glycerol-3-phosphate acyltransferase esterifies an acyl-group to the sn-1 position of sn-glycerol 3-phosphate to form 1-acyl-sn-glycerol 3-phosphate (lysophosphatidic acid or LPA). Third, the enzyme 1-acyl-sn-glycerol-3-phosphate acyltransferase converts LPA into phosphatidic acid (PA or 1,2-diacyl-sn-glycerol 3-phosphate) by esterifying an acyl-group to the sn-2 position of the glycerol backbone. PA is then transferred to the inner mitochondrial membrane to continue cardiolipin synthesis. Fourth, magnesium-dependent phosphatidate cytidylyltransferase catalyzes the conversion of PA into CDP-diacylglycerol. Fifth, CDP-diacylglycerol--glycerol-3-phosphate 3-phosphatidyltransferase synthesizes phosphatidylglycerophosphate (PGP). Sixth, phosphatidylglycerophosphatase and protein-tyrosine phosphatase dephosphorylates PGP to form phosphatidylglycerol (PG). Last, cardiolipin synthase catalyzes the synthesis of cardiolipin by transferring a phosphatidyl group from a second CDP-diacylglycerol to PG. It requires a divalent metal cation cofactor.

## References
PMID 16305752, PMID 16276094, PMID 19393038